ZS_bin_9_pep (JianfengLiu1/Biohydrogen_GEMs_iMeta): Glutamate metabolism
Organism: an organism or community that the file does not name
8 reactions and 7 genes.
The model file names no subsystems; reactions are grouped by the subsystem or pathway that their identifiers have in BiGG, VMH, KEGG or MetaCyc, so a group may be only a fragment of its pathway.

1. Glutaminase (GLUNpp), EC 1.4.1.13, 1.4.7.1, 3.5.1.2, 3.5.1.38, 4.3.3.6, 6.3.4.2, 6.3.5.2, 6.3.5.4, 6.3.5.5
   L-Glutamine + H2O → L-Glutamate + Ammonium  (periplasm)
   Genes: ZS_bin_9_GM000301

2. UDP N acetylglucosamine diphosphorylase (UDPACGLP), EC 2.7.7.23
   N-Acetyl-D-glucosamine 1-phosphate + H+ + UTP ⇌ Diphosphate + UDP-N-acetyl-D-galactosamine  (cytosol)

3. Glutamine synthetase (GLNS), EC 6.3.1.2
   ATP + L-Glutamate + Ammonium → ADP + L-Glutamine + H+ + Phosphate  (cytosol)
   Genes: ZS_bin_9_GM001139

4. Glutaminase (GLUN), EC 1.4.1.13, 1.4.7.1, 3.5.1.2, 3.5.1.38, 4.3.3.6, 6.3.4.2, 6.3.5.2, 6.3.5.4, 6.3.5.5
   L-Glutamine + H2O → L-Glutamate + Ammonium  (cytosol)
   Genes: ZS_bin_9_GM000873 or ZS_bin_9_GM001175

5. Glutamate dehydrogenase  NAD (GLUDxi), EC 1.4.1.2, 1.4.1.3, 1.4.1.4
   L-Glutamate + H2O + NAD+ ⇌ 2-Oxoglutarate + H+ + NADH + Ammonium  (cytosol)
   Genes: ZS_bin_9_GM001839

6. Glutamate dehydrogenase (NADP) (GLUDy), EC 1.4.1.13, 1.4.1.3, 1.4.1.4
   L-Glutamate + H2O + NADP+ ⇌ 2-Oxoglutarate + H+ + NADPH + Ammonium  (cytosol)
   Genes: ZS_bin_9_GM001839

7. Glutamate synthase  NADH2 (GLUSx), EC 1.4.1.14
   2-Oxoglutarate + L-Glutamine + H+ + NADH → 2 L-Glutamate + NAD+  (cytosol)
   Genes: ZS_bin_9_GM000220

8. Glutamate synthase (NADPH) (GLUSy), EC 1.4.1.13
   2-Oxoglutarate + L-Glutamine + H+ + NADPH → 2 L-Glutamate + NADP+  (cytosol)
   Genes: ZS_bin_9_GM000220 or ZS_bin_9_GM000552

Genes: ZS_bin_9_GM001139, ZS_bin_9_GM001839, ZS_bin_9_GM000873, ZS_bin_9_GM001175, ZS_bin_9_GM000301, ZS_bin_9_GM000220, ZS_bin_9_GM000552